Fructose and mannose metabolism in Homo sapiens
Subsystem of blankName (saracardoso/Metabolic_Models), a genome-scale metabolic model of Homo sapiens. It holds 17 reactions and 27 genes.

1. MAR00454, EC 2.7.1.28
   ATP + glyceraldehyde → ADP + GAP + H+  (cytosol)
   Evidence: PMID 12125098
   KEGG R01059; MetaNetX MNXR104940 Closed in the default model.

2. MAR04315, EC 1.1.1.14
   D-glucitol + NAD+ → fructose + H+ + NADH  (cytosol)
   Genes: SORD
   KEGG R00875; MetaNetX MNXR104283 Closed in the default model.

3. MAR04319, EC 2.7.1.1
   ATP + fructose → ADP + fructose-6-phosphate + H+  (cytosol)
   Genes: HKDC1 or HK1 or HK2 or HK3
   Evidence: PMID 16906315, 7061426, 7150652, 8717435
   KEGG R00760; MetaNetX MNXR100614

4. MAR04297, EC 2.7.1.105
   ATP + fructose-6-phosphate → ADP + fructose-2,6-bisphosphate + H+  (cytosol)
   Genes: PFKFB4 or PFKFB2 or PFKFB1 or PFKFB3
   Evidence: PMID 7506254, 7688733
   KEGG R00757; MetaNetX MNXR102508 Closed in the default model.

5. MAR04706, EC 3.1.3.46, 3.1.3.11
   fructose-2,6-bisphosphate + H2O → fructose-6-phosphate + Pi  (cytosol)
   Genes: TIGAR or DLX4 or PFKFB4 or PFKFB2 or PFKFB1 or PFKFB3
   Evidence: PMID 11245921, 12379646, 15170386, 15581487, 16316985, 2837207
   KEGG R00763; MetaNetX MNXR106671, MNXR99466 Closed in the default model.

6. MAR04383, EC 5.3.1.8
   fructose-6-phosphate ⇌ mannose-6-phosphate  (cytosol)
   Genes: MPI
   Evidence: PMID 10571009, 12231825, 15033941, 2085314, 7702210, 8381960
   KEGG R00772; MetaNetX MNXR101382, MNXR106679

7. MAR04385, EC 5.4.2.8
   mannose-6-phosphate → mannose-1-phosphate  (cytosol)
   Genes: POLR3H or PMM1 or PMM2
   Evidence: PMID 10593562, 12889654, 15361947
   KEGG R01818; MetaNetX MNXR101729

8. MAR04386, EC 2.7.7.22, 2.7.7.13
   GDP + H+ + mannose-1-phosphate → GDP-mannose + Pi  (cytosol)
   Genes: GMPPA or RNF123 or GMPPB or AMIGO3
   Evidence: PMID 13876695
   KEGG R00883; MetaNetX MNXR101376

9. MAR04399, EC 4.2.1.47
   GDP-mannose → GDP-4-dehydro-6-deoxy-D-mannose + H2O  (cytosol)
   Genes: GMDS
   Evidence: PMID 9893952
   KEGG R00888; MetaNetX MNXR100377

10. MAR04400, EC 1.1.1.271
   GDP-4-dehydro-6-deoxy-D-mannose + H+ + NADH → GDP-L-fucose + NAD+  (cytosol)
   Genes: GFUS
   Evidence: PMID 10410995, 2428310, 9603974
   KEGG R05692; MetaNetX MNXR100108, MNXR105384

11. MAR04401, EC 2.7.7.30
   GDP-L-fucose + PPi ⇌ GTP + H+ + L-fucose-1-phosphate  (cytosol)
   Genes: TNNI3K or FPGT or FPGT-TNNI3K
   Evidence: PMID 5646162, 6251080
   KEGG R01951; MetaNetX MNXR99061

12. MAR04402, EC 2.7.1.52
   6-deoxy-L-galactose + ATP ⇌ ADP + H+ + L-fucose-1-phosphate  (cytosol)
   Genes: FCSK
   Evidence: PMID 12056818, 12413479
   KEGG R03161; MetaNetX MNXR107992, MNXR99595

13. MAR08768, EC 1.1.1.271
   GDP-4-dehydro-6-deoxy-D-mannose + H+ + NADPH → GDP-L-fucose + NADP+  (cytosol)
   Genes: GFUS
   KEGG R05692; MetaNetX MNXR100108

14. MAR04387, EC 2.7.7.13
   GTP + H+ + mannose-1-phosphate → GDP-mannose + PPi  (cytosol)
   Genes: GMPPA or GMPPB or AMIGO3
   Evidence: PMID 10025667, 8549746, 9451026
   KEGG R00885; MetaNetX MNXR101375 Closed in the default model.

15. MAR04316, EC 1.1.1.21
   D-glucitol + NADP+ → glucose + H+ + NADPH  (cytosol)
   Genes: AKR1B1 or AKR1B10
   KEGG R01787; MetaNetX MNXR104287 Closed in the default model.

16. Aldehyde Reductase, EC 1.1.1.21
   D-glucitol + NAD+ ⇌ glucose + H+ + NADH  (cytosol)
   Evidence: PMID 9537432
   MetaNetX MNXR103511

17. MAR04490, EC 2.7.1.1
   ATP + mannose → ADP + H+ + mannose-6-phosphate  (cytosol)
   Genes: HKDC1 or HK1 or HK2 or HK3
   Evidence: PMID 16906315, 7061426, 7150652, 8717435
   KEGG R01326; MetaNetX MNXR95795